iCW773_Jens_psilocybin (27410/group-assignment-2021-Group-13-Psilocybin-production-in-Corynebacterium-glutamicum): Methionine Metabolism
Organism: Corynebacterium glutamicum ATCC 13032
7 reactions and 11 genes.
The model file names no subsystems; reactions are grouped by the subsystem or pathway that their identifiers have in BiGG, VMH, KEGG or MetaCyc, so a group may be only a fragment of its pathway.

1. S-adenosylhomocysteine nucleosidase, EC 3.2.2.9
   S-AdenosyL L homocysteine + H2O → Adenine + S RibosyL L homocysteine  (cytosol)
   Genes: cg3102 Closed in the default model.

2. homoserine O-acetyltransferase, EC 2.3.1.46
   AcetyL_CoA + L_Homoserine → O-AcetyL L homoserine + CoA  (cytosol)
   Genes: cg0754 and cg0961

3. L_methionine_S-oxide reductase, EC 1.8.4.13, 1.8.4.14
   L_Methionine Sulfoxide + Reduced thioredoxin → H2O + L_Methionine + Oxidized thioredoxin  (cytosol)
   Genes: cg3423 or cg3236 Closed in the default model.

4. methionine adenosyltransferase, EC 2.5.1.6
   ATP + H2O + L_Methionine → S-AdenosyL L methionine + Phosphate + Diphosphate  (cytosol)
   Genes: cg1806

5. cystathionine gamma_Synthase, EC 2.5.1.48
   L_Cysteine + O-Succinyl-L-homoserine ⇌ L_Cystathionine + H+ + Succinate  (cytosol)
   Genes: cg2687 and cg3086

6. cystathionine b_Lyase, EC 4.4.1.8
   L_Cystathionine + H2O → L_Homocysteine + Ammonium + Pyruvate  (cytosol)
   Genes: cg2536

7. methionine synthase, EC 2.1.1.13
   5_Methyltetrahydrofolate + L_Homocysteine → H+ + L_Methionine + 5,6,7,8-Tetrahydrofolate  (cytosol)
   Genes: cg1701 and cg1290

Genes: cg3102, cg2536, cg0754, cg0961, cg1806, cg1701, cg1290, cg3423, cg3236, cg2687, cg3086